Fatty acid synthesis in an organism or community that the file does not name
Subsystem of SRR9274935.asm1 (Gibbons-Lab/2021_microbiome_course_data), a genome-scale metabolic model of an organism or community that the file does not name. It holds 4 reactions and 1 gene.
The model file names no subsystems; reactions are grouped by the subsystem or pathway that their identifiers have in BiGG, VMH, KEGG or MetaCyc, so a group may be only a fragment of its pathway.

- Dodecanoyl-ACP (n-C12:0ACP) + 2 H+ + Malonyl-[acyl-carrier protein] + NADPH => Acyl carrier protein + CO2 + H2O + NADP+ + Cis-tetradec-7-enoyl-[acyl-carrier protein] (n-C14:1) in the cytosol. Fatty acid biosynthesis (n-C14:1), no gene assigned.
- Acetyl-CoA + 23 H+ + 8 Malonyl CoA + 16 NADPH => 8 CO2 + 9 CoA + 7 H2O + 16 NADP+ + Octadecanoate (n-C18:0) in the cytosol. B-ketoacyl synthetase (octadecanoate) (EC 2.3.1.41), encoded by k141_57_41.
- Acetyl-CoA + 22 H+ + 8 Malonyl CoA + 15 NADPH => 8 CO2 + 9 CoA + 7 H2O + 15 NADP+ + Octadecenoate (n-C18:1) in the cytosol. B-ketoacyl synthetase (n-C18:1), encoded by k141_57_41.
- Acetyl-CoA + 19 H+ + 7 Malonyl CoA + 13 NADPH => 7 CO2 + 8 CoA + 6 H2O + Hexadecenoate (n-C16:1) + 13 NADP+ in the cytosol. B-ketoacyl synthetase (n-C16:1), encoded by k141_57_41.